Cardiolipin Biosynthesis CL(10:0/14:0/21:0/a-21:0) (SMP0177581)

Organism: Homo sapiens
Category: Metabolic

Summary
Cardiolipin (CL) is an important component of the inner mitochondrial membrane where it constitutes about 20% of the total lipid composition. It is essential for the optimal function of numerous enzymes that are involved in mitochondrial energy metabolism (Wikipedia). Cardiolipin biosynthesis occurs mainly in the mitochondria, but there also exists an alternative synthesis route for CDP-diacylglycerol that takes place in the endoplasmic reticulum. This second route may supplement this pathway. All membrane-localized enzymes are coloured dark green in the image. First, dihydroxyacetone phosphate (or glycerone phosphate) from glycolysis is used by the cytosolic enzyme glycerol-3-phosphate dehydrogenase [NAD(+)] to synthesize sn-glycerol 3-phosphate. Second, the mitochondrial outer membrane enzyme glycerol-3-phosphate acyltransferase esterifies an acyl-group to the sn-1 position of sn-glycerol 3-phosphate to form 1-acyl-sn-glycerol 3-phosphate (lysophosphatidic acid or LPA). Third, the enzyme 1-acyl-sn-glycerol-3-phosphate acyltransferase converts LPA into phosphatidic acid (PA or 1,2-diacyl-sn-glycerol 3-phosphate) by esterifying an acyl-group to the sn-2 position of the glycerol backbone. PA is then transferred to the inner mitochondrial membrane to continue cardiolipin synthesis. Fourth, magnesium-dependent phosphatidate cytidylyltransferase catalyzes the conversion of PA into CDP-diacylglycerol. Fifth, CDP-diacylglycerol--glycerol-3-phosphate 3-phosphatidyltransferase synthesizes phosphatidylglycerophosphate (PGP). Sixth, phosphatidylglycerophosphatase and protein-tyrosine phosphatase dephosphorylates PGP to form phosphatidylglycerol (PG). Last, cardiolipin synthase catalyzes the synthesis of cardiolipin by transferring a phosphatidyl group from a second CDP-diacylglycerol to PG. It requires a divalent metal cation cofactor.

References
PMID 16678169, PMID 21173190, PMID 22409430, PMID 16460752, PMID 24549054, PMID 7772607, PMID 14702039, PMID 17974005